PlantCoreMetabolism v2.0.0 (corihart/Thesis_code): valinedegradationI
Organism: an organism or community that the file does not name
6 reactions.

- UBIQUINONE [mitochondrion innermembrane interacting with cristal space] + ISOBUTYRYL-COA [mitochondrion] => UBIQUINOL [mitochondrion innermembrane interacting with cristal space] + METHACRYL-COA [mitochondrion]. MEPROPCOA-FAD-RXN:2-methylacyl-CoA dehydrogenase (EC 1.3.99.12), no gene assigned.
- H2O + METHACRYL-COA => CPD-12173 in the mitochondrion. METHYLACYLYLCOA-HYDROXY-RXN:Enoyl-CoA hydratase (EC 4.2.1.17), no gene assigned.
- H2O + CPD-12173 => H+ + CO-A + CPD-12175 in the mitochondrion. 3-HYDROXYISOBUTYRYL-COA-HYDROLASE-RXN:NIL (EC 3.1.2.4), no gene assigned.
- NAD + CPD-12175 => H+ + NADH + CH3-MALONATE-S-ALD in the mitochondrion. 3-HYDROXYISOBUTYRATE-DEHYDROGENASE-RXN:NIL (EC 1.1.1.31), no gene assigned.
- L-Valine + 2-KETOGLUTARATE <=> 2-KETO-ISOVALERATE + L-Glutamate in the mitochondrion. BRANCHED-CHAINAMINOTRANSFERVAL-RXN:Branched-chain amino acid aminotransferase (EC 2.6.1.42), no gene assigned.
- 2-KETOGLUTARATE + L-Valine <=> 2-KETO-ISOVALERATE + L-Glutamate in the plastid. BRANCHED-CHAINAMINOTRANSFERVAL-RXN:Branched-chain amino acid aminotransferase (EC 2.6.1.42), no gene assigned.